One subsystem of 469616.30 (emmamglass/PATHGENN), a genome-scale metabolic model of Fusobacterium mortiferum ATCC 9817: 8 reactions and 13 genes.
The model file names no subsystems; reactions are grouped by the subsystem or pathway that their identifiers have in BiGG, VMH, KEGG or MetaCyc, so a group may be only a fragment of its pathway.
Identifiers like amic:Ami3637_09295 are KEGG genes, often of other species, which seem to stand in for this genome's matching genes.

reaction | equation | compartment | EC | gene rule | PMID
ethylnitronate:oxygen 2-oxidoreductase (nitrite-forming) | Ethylnitronate + O2 + H+ + FMNH2 <-> Nitrite + H2O + FMN + Acetaldehyde | cytosol | 1.13.12.16 | amic:Ami3637_09295 or amij:EQM06_11510 or fmo:C4N19_06370 | -
Nitrite:ferredoxin oxidoreductase | H2O + Nitrite + 2 Oxidizedferredoxin <-> Nitrate + 3 H+ + 2 Reducedferredoxin | cytosol | 1.7.7.2 | ful:C4N20_08015 | -
reduced ferredoxin:dinitrogen oxidoreductase (ATP-hydrolysing) | N2 + 16 H2O + 16 ATP + 8 Reducedferredoxin <-> 16 ADP + 16 Phosphate + 2 NH3 + 6 H+ + 8 Oxidizedferredoxin + H2 | cytosol | 1.18.6.1 | dwd:DSCW_30950 | -
Ferredoxin--Nitrite Reductase | 7 H+ + Nitrite + 6 Reducedferredoxin <-> 2 H2O + NH3 + 6 Oxidizedferredoxin | cytosol | 1.7.7.1 | fmo:C4N19_08735 | -
ammonium-hydroxide:NADP+ oxidoreductase | 3 NADH + 4 H+ + Nitrite -> NH4OH + H2O + 3 NAD | cytosol | 1.7.1.4 | fva:FV113G1_06790 or clj:CLJU_c09090 or pprf:DPRO_0387 | -
ATP:carbamate phosphotransferase | Carbamate + ATP <-> ADP + Carbamoylphosphate | cytosol | 2.7.2.2 | fmo:C4N19_10820 or fmo:C4N19_10825 | -
Hydroxylamine Reductase (Nadh) | Hydroxylamine + NADH + 2 H+ -> H2O + NAD + NH3 | cytosol | 1.7.1.10, 1.7.99.1 | fmo:C4N19_08495 | -
Nitrile aminohydrolase | R-CN + 2 H2O <-> NH3 + Carboxylic acid | cytosol | 3.5.5.1, 3.5.5.2, 3.5.5.5 | fmo:C4N19_10815 | -

Subsystem: Nitrogen metabolism